Pathway: Biosynthesis of cofactors - Alligator sinensis (Chinese alligator)
KEGG pathway asn01240
Organism: Alligator sinensis (Chinese alligator) (Eukaryotes > Animals > Reptiles > Crocodylia)
Projected from a reference pathway through KEGG orthologs, so not all of it need apply to this organism.
Class: Pathway map

Heme biosynthesis, animals and fungi, glycine => heme (module M00868, complete in this genome)
(1) Glycine => 5-Aminolevulinate. Succinyl-CoA + Glycine <=> 5-Aminolevulinate + CoA + CO2 (R00830, EC 2.3.1.37). Catalysed by 5-aminolevulinate synthase: ALAS2 (102375887), ALAS1 (102379535).
(2) 5-Aminolevulinate => Porphobilinogen. 2 5-Aminolevulinate <=> Porphobilinogen + 2 H2O (R00036, EC 4.2.1.24). Catalysed by porphobilinogen synthase: ALAD (102375451).
(3) Porphobilinogen => Hydroxymethylbilane. 4 Porphobilinogen + H2O <=> Hydroxymethylbilane + 4 Ammonia (R00084, EC 2.5.1.61). Catalysed by hydroxymethylbilane synthase: HMBS (102385570).
(4) Hydroxymethylbilane => Uroporphyrinogen III. Hydroxymethylbilane <=> Uroporphyrinogen III + H2O (R03165, EC 4.2.1.75). Catalysed by uroporphyrinogen-III synthase: UROS (102374239).
(5) Uroporphyrinogen III => Coproporphyrinogen III. Uroporphyrinogen III <=> Coproporphyrinogen III + 4 CO2 (R03197, EC 4.1.1.37). Catalysed by uroporphyrinogen decarboxylase: UROD (102385151).
(6) Coproporphyrinogen III => Protoporphyrinogen IX. Coproporphyrinogen III + Oxygen <=> Protoporphyrinogen IX + 2 CO2 + 2 H2O (R03220, EC 1.3.3.3). Catalysed by coproporphyrinogen III oxidase: CPOX (102381414).
(7) Protoporphyrinogen IX => Protoporphyrin. Protoporphyrinogen IX + 3 Oxygen <=> Protoporphyrin + 3 Hydrogen peroxide (R03222, EC 1.3.3.4). Catalysed by protoporphyrinogen/coproporphyrinogen III oxidase: PPOX (102367922).
(8) Protoporphyrin => Heme. Protoporphyrin + Fe2+ <=> Heme + 2 H+ (R00310, EC 4.98.1.1). Catalysed by protoporphyrin/coproporphyrin ferrochelatase: FECH (102376273).

NAD biosynthesis, tryptophan => quinolinate => NAD (module M00912, complete in this genome)
(1) L-Tryptophan => L-Formylkynurenine. L-Tryptophan + Oxygen <=> L-Formylkynurenine (R00678, EC 1.13.11.11, 1.13.11.52). Catalysed by tryptophan 2,3-dioxygenase: TDO2 (102387899); indoleamine 2,3-dioxygenase: IDO2 (102376360).
(2) L-Formylkynurenine => L-Kynurenine. L-Formylkynurenine + H2O <=> Formate + L-Kynurenine (R01959, EC 3.5.1.9). Catalysed by arylformamidase: AFMID (102382271).
(3) L-Kynurenine => 3-Hydroxy-L-kynurenine. L-Kynurenine + Oxygen + NADPH + H+ <=> 3-Hydroxy-L-kynurenine + NADP+ + H2O (R01960, EC 1.14.13.9). Catalysed by kynurenine 3-monooxygenase: KMO (102374480).
(4) 3-Hydroxy-L-kynurenine => 3-Hydroxyanthranilate. 3-Hydroxy-L-kynurenine + H2O <=> 3-Hydroxyanthranilate + L-Alanine (R02668, EC 3.7.1.3). Catalysed by kynureninase: KYNU (102376354).
(5) 3-Hydroxyanthranilate => 2-Amino-3-carboxymuconate semialdehyde. 3-Hydroxyanthranilate + Oxygen <=> 2-Amino-3-carboxymuconate semialdehyde (R02665, EC 1.13.11.6). Catalysed by 3-hydroxyanthranilate 3,4-dioxygenase: HAAO (102377804).
(6) 2-Amino-3-carboxymuconate semialdehyde => Quinolinate. Quinolinate + H2O <=> 2-Amino-3-carboxymuconate semialdehyde (R04293). Non-enzymatic.
(7) Quinolinate => Nicotinate D-ribonucleotide. Nicotinate D-ribonucleotide + Diphosphate + CO2 <=> Quinolinate + 5-Phospho-alpha-D-ribose 1-diphosphate (R03348, EC 2.4.2.19). Catalysed by nicotinate-nucleotide pyrophosphorylase (carboxylating): QPRT (102371265).
(8) Nicotinate D-ribonucleotide => Deamino-NAD+. ATP + Nicotinate D-ribonucleotide <=> Diphosphate + Deamino-NAD+ (R03005, EC 2.7.7.1, 2.7.7.18). Catalysed by nicotinamide mononucleotide adenylyltransferase: NMNAT1 (102369005), NMNAT3 (102377244), NMNAT2 (102385926).
(9) Deamino-NAD+ => NAD+. ATP + Deamino-NAD+ + L-Glutamine + H2O <=> AMP + Diphosphate + NAD+ + L-Glutamate (R00257, EC 6.3.5.1). Catalysed by NAD+ synthase (glutamine-hydrolysing): NADSYN1 (102379309).

Ascorbate biosynthesis, animals, glucose-1P => ascorbate (module M00129, complete in this genome)
(1) D-Glucose 1-phosphate => UDP-glucose. UTP + D-Glucose 1-phosphate <=> Diphosphate + UDP-glucose (R00289, EC 2.7.7.9). Catalysed by UTP--glucose-1-phosphate uridylyltransferase: UGP2 (102372862).
(2) UDP-glucose => UDP-glucuronate. UDP-glucose + H2O + 2 NAD+ <=> UDP-glucuronate + 2 NADH + 2 H+ (R00286, EC 1.1.1.22). Catalysed by UDPglucose 6-dehydrogenase: UGDH (102368888).
(3) UDP-glucuronate => beta-D-Glucuronoside. UDP-glucuronate + ROH <=> UDP + beta-D-Glucuronoside (R01383, EC 2.4.1.17). Catalysed by glucuronosyltransferase: 102375964, 102383435, 106721970.
(4) beta-D-Glucuronoside => D-Glucuronate. H2O + beta-D-Glucuronoside <=> D-Glucuronate + Alcohol (R01478, EC 3.2.1.31). Catalysed by beta-glucuronidase: GUSB (102373260).
(5) D-Glucuronate => L-Gulonate. L-Gulonate + NADP+ <=> D-Glucuronate + NADPH + H+ (R01481, EC 1.1.1.2). Catalysed by alcohol dehydrogenase (NADP+): AKR1A1 (102381941).
(6) L-Gulonate => L-Gulono-1,4-lactone. L-Gulono-1,4-lactone + H2O <=> L-Gulonate (R02933, EC 3.1.1.17). Catalysed by gluconolactonase: 102382783, 102383173.
(7) L-Gulono-1,4-lactone => Ascorbate. L-Gulono-1,4-lactone + Oxygen <=> L-xylo-Hexulonolactone + Hydrogen peroxide (R03184, EC 1.1.3.8). Catalysed by L-gulonolactone oxidase: 102383993. Then: Ascorbate <=> L-xylo-Hexulonolactone (R00647). Non-enzymatic. Alternatively: L-Gulono-1,4-lactone + Oxygen <=> Ascorbate + Hydrogen peroxide (R10053, EC 1.1.3.8). Catalysed by L-gulonolactone oxidase: 102383993.

Adenine ribonucleotide biosynthesis, IMP => ADP,ATP (module M00049, complete in this genome)
(1) IMP => N6-(1,2-Dicarboxyethyl)-AMP. GTP + IMP + L-Aspartate <=> GDP + Orthophosphate + N6-(1,2-Dicarboxyethyl)-AMP (R01135, EC 6.3.4.4). Catalysed by adenylosuccinate synthase: ADSS2 (102388011), 112549301.
(2) N6-(1,2-Dicarboxyethyl)-AMP => AMP. N6-(1,2-Dicarboxyethyl)-AMP <=> Fumarate + AMP (R01083, EC 4.3.2.2). Catalysed by adenylosuccinate lyase: ADSL (102373736).
(3) AMP => ADP. ATP + AMP <=> 2 ADP (R00127, EC 2.7.4.3). Catalysed by adenylate kinase: AK5 (102370032), 102374312, AK4 (102382422), AK7 (102383283), AK8 (102384124), AK1 (102386201), AK2 (102388426); adenylate kinase: AK6 (102385956); adenylate/nucleoside-diphosphate kinase: AK9 (106721938). Alternatively: Nucleoside triphosphate + AMP <=> NDP + ADP (R00333, EC 2.7.4.10). Catalysed by nucleoside-triphosphate--adenylate kinase: AK3 (102371482).
(4) ADP => ATP. ATP + NDP <=> ADP + Nucleoside triphosphate (R00331, EC 2.7.4.6). Catalysed by nucleoside-diphosphate kinase: NME6 (102370344), 102374217, 102374469, NME3 (102378571), NME7 (102380186), 102388800; adenylate/nucleoside-diphosphate kinase: AK9.

Pyrimidine ribonucleotide biosynthesis, UMP => UDP/UTP,CDP/CTP (module M00052, complete in this genome)
(1) UMP <=> UDP. ATP + UMP <=> ADP + UDP (R00158, EC 2.7.4.14). Catalysed by UMP-CMP kinase: CMPK1 (102369091); UMP-CMP kinase 2, mitochondrial: CMPK2 (102374461).
(2) UDP <=> UTP. ATP + UDP <=> ADP + UTP (R00156, EC 2.7.4.6). Catalysed by nucleoside-diphosphate kinase: NME6, 102374217, 102374469, NME3, NME7, 102388800; adenylate/nucleoside-diphosphate kinase: AK9.
(3) UTP => CTP. ATP + UTP + Ammonia <=> ADP + Orthophosphate + CTP (R00571, EC 6.3.4.2). Catalysed by CTP synthase: CTPS1 (102368563), CTPS2 (102370951). Alternatively: ATP + UTP + L-Glutamine + H2O <=> ADP + Orthophosphate + CTP + L-Glutamate (R00573, EC 6.3.4.2). Catalysed by CTP synthase: CTPS1, CTPS2.
(4) CTP <=> CDP. ATP + CDP <=> ADP + CTP (R00570, EC 2.7.4.6). Catalysed by nucleoside-diphosphate kinase: NME6, 102374217, 102374469, NME3, NME7, 102388800; adenylate/nucleoside-diphosphate kinase: AK9.

C1-unit interconversion, eukaryotes (module M00141, complete in this genome)
(1) Tetrahydrofolate => 5,10-Methylenetetrahydrofolate. 5,10-Methylenetetrahydrofolate + Glycine + H2O <=> Tetrahydrofolate + L-Serine (R00945, EC 2.1.2.1). Catalysed by glycine hydroxymethyltransferase: SHMT2 (102370589), SHMT1 (102387012).
(2) 5,10-Methylenetetrahydrofolate <=> 5,10-Methenyltetrahydrofolate. 5,10-Methylenetetrahydrofolate + NADP+ <=> 5,10-Methenyltetrahydrofolate + NADPH (R01220, EC 1.5.1.5). Catalysed by methylenetetrahydrofolate dehydrogenase (NADP+) / methenyltetrahydrofolate cyclohydrolase / formyltetrahydrofolate synthetase: MTHFD1 (102377792). Alternatively: 5,10-Methylenetetrahydrofolate + NAD+ <=> 5,10-Methenyltetrahydrofolate + NADH (R01218, EC 1.5.1.15). Catalysed by methylenetetrahydrofolate dehydrogenase(NAD+) / 5,10-methenyltetrahydrofolate cyclohydrolase: MTHFD2L (102380151), MTHFD2 (102387286).
(3) 5,10-Methenyltetrahydrofolate <=> 10-Formyltetrahydrofolate. 5,10-Methenyltetrahydrofolate + H2O <=> 10-Formyltetrahydrofolate + H+ (R01655, EC 3.5.4.9). Catalysed by methylenetetrahydrofolate dehydrogenase (NADP+) / methenyltetrahydrofolate cyclohydrolase / formyltetrahydrofolate synthetase: MTHFD1; methylenetetrahydrofolate dehydrogenase(NAD+) / 5,10-methenyltetrahydrofolate cyclohydrolase: MTHFD2L, MTHFD2.
(4) 10-Formyltetrahydrofolate => Tetrahydrofolate. Tetrahydrofolate + Formate + ATP <=> ADP + Orthophosphate + 10-Formyltetrahydrofolate (R00943, EC 6.3.4.3). Catalysed by methylenetetrahydrofolate dehydrogenase (NADP+) / methenyltetrahydrofolate cyclohydrolase / formyltetrahydrofolate synthetase: MTHFD1; monofunctional C1-tetrahydrofolate synthase, mitochondrial: 102382003.

Coenzyme A biosynthesis, pantothenate => CoA (module M00120, complete in this genome)
(1) Pantothenate => D-4'-Phosphopantothenate. ATP + Pantothenate <=> ADP + D-4'-Phosphopantothenate (R03018, EC 2.7.1.33). Catalysed by type II pantothenate kinase: 102375189, PANK2 (102383150), PANK3 (102386228).
(2) D-4'-Phosphopantothenate => (R)-4'-Phosphopantothenoyl-L-cysteine. ATP + D-4'-Phosphopantothenate + L-Cysteine <=> AMP + Diphosphate + (R)-4'-Phosphopantothenoyl-L-cysteine (R04230, EC 6.3.2.51). Catalysed by phosphopantothenate---cysteine ligase (ATP): PPCS (102384769).
(3) (R)-4'-Phosphopantothenoyl-L-cysteine => Pantetheine 4'-phosphate. (R)-4'-Phosphopantothenoyl-L-cysteine <=> Pantetheine 4'-phosphate + CO2 (R03269, EC 4.1.1.36). Catalysed by phosphopantothenoylcysteine decarboxylase: PPCDC (102375800).
(4) Pantetheine 4'-phosphate => Dephospho-CoA. ATP + Pantetheine 4'-phosphate <=> Diphosphate + Dephospho-CoA (R03035, EC 2.7.7.3). Catalysed by phosphopantetheine adenylyltransferase / dephospho-CoA kinase: COASY (102382044).
(5) Dephospho-CoA => CoA. ATP + Dephospho-CoA <=> ADP + CoA (R00130, EC 2.7.1.24). Catalysed by phosphopantetheine adenylyltransferase / dephospho-CoA kinase: COASY.

Molybdenum cofactor biosynthesis, GTP => molybdenum cofactor (module M00880, complete in this genome)
(1) GTP => (8S)-3',8-Cyclo-7,8-dihydroguanosine 5'-triphosphate. GTP + S-Adenosyl-L-methionine + Reduced acceptor <=> (8S)-3',8-Cyclo-7,8-dihydroguanosine 5'-triphosphate + 5'-Deoxyadenosine + L-Methionine + Acceptor (R09394, EC 4.1.99.22). Catalysed by GTP 3',8-cyclase / cyclic pyranopterin monophosphate synthase: MOCS1 (102379459).
(2) (8S)-3',8-Cyclo-7,8-dihydroguanosine 5'-triphosphate => Precursor Z. (8S)-3',8-Cyclo-7,8-dihydroguanosine 5'-triphosphate + H2O <=> Precursor Z + Diphosphate (R11372, EC 4.6.1.17). Catalysed by GTP 3',8-cyclase / cyclic pyranopterin monophosphate synthase: MOCS1.
(3) Precursor Z => Molybdopterin. Precursor Z + 2 Thiocarboxy-[sulfur-carrier protein] <=> Molybdopterin + 2 Sulfur-carrier protein (R09395, EC 2.8.1.12). Catalysed by molybdopterin synthase catalytic subunit: 102379010.
(4) Molybdopterin => Adenylated molybdopterin. ATP + Molybdopterin <=> Diphosphate + Adenylated molybdopterin (R09726, EC 2.7.7.75). Catalysed by gephyrin: GPHN (102374885).
(5) Adenylated molybdopterin => Molybdoenzyme molybdenum cofactor. Adenylated molybdopterin + Molybdate <=> Molybdoenzyme molybdenum cofactor + AMP + H2O (R09735, EC 2.10.1.1). Catalysed by gephyrin: GPHN.

Lipoic acid biosynthesis, animals and bacteria, octanoyl-ACP => dihydrolipoyl-H => dihydrolipoyl-E2 (module M00883, complete in this genome)
(1) Octanoyl-[acp] => [Glycine cleavage system H]-N6-octanoyl-L-lysine. Octanoyl-[acp] + Glycine cleavage system H <=> [Glycine cleavage system H]-N6-octanoyl-L-lysine + Acyl-carrier protein (R12428, EC 2.3.1.181). Catalysed by lipoyl(octanoyl) transferase 2: LIPT2 (112548000).
(2) [Glycine cleavage system H]-N6-octanoyl-L-lysine => Dihydrolipoylprotein. [Glycine cleavage system H]-N6-octanoyl-L-lysine + [Fe-S] cluster scaffold protein carrying a [4Fe-4S]2+ cluster + 2 S-Adenosyl-L-methionine + 2 Reduced [2Fe-2S] ferredoxin + 8 H+ <=> Dihydrolipoylprotein + [Fe-S] cluster scaffold protein + 2 Hydrogen sulfide + 4 Fe2+ + 2 L-Methionine + 2 5'-Deoxyadenosine + 2 Oxidized [2Fe-2S] ferredoxin (R12424, EC 2.8.1.8). Catalysed by lipoyl synthase: LIAS (102372994).
(3) Dihydrolipoylprotein => Enzyme N6-(dihydrolipoyl)lysine. Dihydrolipoylprotein + Lipoyl-carrier protein E2 <=> Glycine cleavage system H + Enzyme N6-(dihydrolipoyl)lysine (R12432, EC 2.3.1.204). Catalysed by lipoyltransferase 1: LIPT1 (102378955).

Glutathione biosynthesis, glutamate => glutathione (module M00118, complete in this genome)
(1) L-Glutamate => gamma-L-Glutamyl-L-cysteine. ATP + L-Glutamate + L-Cysteine <=> ADP + Orthophosphate + gamma-L-Glutamyl-L-cysteine (R00894, EC 6.3.2.2). Catalysed by glutamate---cysteine ligase catalytic subunit: GCLC (102370232); glutamate---cysteine ligase regulatory subunit: GCLM (102387176).
(2) gamma-L-Glutamyl-L-cysteine => Glutathione. ATP + gamma-L-Glutamyl-L-cysteine + Glycine <=> ADP + Orthophosphate + Glutathione (R00497, EC 6.3.2.3). Catalysed by glutathione synthase: GSS (102382282).

Ubiquinone biosynthesis, eukaryotes, 4-hydroxybenzoate + polyprenyl-PP => ubiquinone (module M00128, partly present)
(1) 4-Hydroxybenzoate + all-trans-Polyprenyl diphosphate => 4-Hydroxy-3-polyprenylbenzoate. all-trans-Polyprenyl diphosphate + 4-Hydroxybenzoate <=> 4-Hydroxy-3-polyprenylbenzoate + Diphosphate (R05000, EC 2.5.1.39). Catalysed by 4-hydroxybenzoate polyprenyltransferase: COQ2 (102386564).
(2) 4-Hydroxy-3-polyprenylbenzoate => 3,4-Dihydroxy-5-polyprenylbenzoate. Reaction R08770. No gene is listed for this step.
(3) 3,4-Dihydroxy-5-polyprenylbenzoate => 3-Methoxy-4-hydroxy-5-polyprenylbenzoate. 3,4-Dihydroxy-5-polyprenylbenzoate + S-Adenosyl-L-methionine <=> 3-Methoxy-4-hydroxy-5-polyprenylbenzoate + S-Adenosyl-L-homocysteine (R08771, EC 2.1.1.114). Catalysed by polyprenyldihydroxybenzoate methyltransferase / 3-demethylubiquinol 3-O-methyltransferase: COQ3 (102382553).
(4) 3-Methoxy-4-hydroxy-5-polyprenylbenzoate => 2-Polyprenyl-6-methoxyphenol. 3-Methoxy-4-hydroxy-5-polyprenylbenzoate <=> 2-Polyprenyl-6-methoxyphenol + CO2 (R08772, EC 4.1.1.130). Catalysed by 4-hydroxy-3-methoxy-5-polyprenylbenzoate decarboxylase: COQ4 (102371133).
(5) 2-Polyprenyl-6-methoxyphenol => 2-Methoxy-6-all-trans-polyprenyl-1,4-benzoquinol. Reaction R13426. No gene is listed for this step.
(6) 2-Methoxy-6-all-trans-polyprenyl-1,4-benzoquinol => 5-Methoxy-2-methyl-3-(all-trans-polyprenyl)benzene-1,4-diol. S-Adenosyl-L-methionine + 2-Methoxy-6-all-trans-polyprenyl-1,4-benzoquinol <=> S-Adenosyl-L-homocysteine + 5-Methoxy-2-methyl-3-(all-trans-polyprenyl)benzene-1,4-diol (R09737, EC 2.1.1.201). Catalysed by 2-methoxy-6-polyprenyl-1,4-benzoquinol methylase: COQ5 (102371886).
(7) 5-Methoxy-2-methyl-3-(all-trans-polyprenyl)benzene-1,4-diol => 2-Polyprenyl-3-methyl-6-methoxy-1,4-benzoquinone. Reaction R13456. No gene is listed for this step.
(8) 2-Polyprenyl-3-methyl-6-methoxy-1,4-benzoquinone => 2-Polyprenyl-3-methyl-5-hydroxy-6-methoxy-1,4-benzoquinone. 2-Polyprenyl-3-methyl-6-methoxy-1,4-benzoquinone + NADH + Oxygen <=> 2-Polyprenyl-3-methyl-5-hydroxy-6-methoxy-1,4-benzoquinone + NAD+ + H2O (R13408, EC 1.14.13.253). Catalysed by 3-demethoxyubiquinone 3-hydroxylase (NADH): COQ7 (102385439).
(9) 2-Polyprenyl-3-methyl-5-hydroxy-6-methoxy-1,4-benzoquinone => Ubiquinone. 2-Polyprenyl-3-methyl-5-hydroxy-6-methoxy-1,4-benzoquinone + S-Adenosyl-L-methionine <=> Ubiquinone + S-Adenosyl-L-homocysteine (R08781, EC 2.1.1.64). Catalysed by polyprenyldihydroxybenzoate methyltransferase / 3-demethylubiquinol 3-O-methyltransferase: COQ3.

De novo pyrimidine biosynthesis, glutamine (+ PRPP) => UMP (module M00051, partly present)
(1) L-Glutamine => Carbamoyl phosphate. 2 ATP + L-Glutamine + HCO3- + H2O <=> 2 ADP + Orthophosphate + L-Glutamate + Carbamoyl phosphate (R00575, EC 6.3.5.5). Catalysed by carbamoyl-phosphate synthase / aspartate carbamoyltransferase / dihydroorotase: CAD (102374540).
(2) Carbamoyl phosphate => N-Carbamoyl-L-aspartate. Carbamoyl phosphate + L-Aspartate <=> Orthophosphate + N-Carbamoyl-L-aspartate (R01397, EC 2.1.3.2). Catalysed by carbamoyl-phosphate synthase / aspartate carbamoyltransferase / dihydroorotase: CAD.
(3) N-Carbamoyl-L-aspartate => (S)-Dihydroorotate. (S)-Dihydroorotate + H2O <=> N-Carbamoyl-L-aspartate (R01993, EC 3.5.2.3). Catalysed by carbamoyl-phosphate synthase / aspartate carbamoyltransferase / dihydroorotase: CAD.
(4) (S)-Dihydroorotate => Orotate. (S)-Dihydroorotate + Quinone <=> Orotate + Hydroquinone (R01868, EC 1.3.5.2). Catalysed by dihydroorotate dehydrogenase: DHODH (102369504).
(5) Orotate + 5-Phospho-alpha-D-ribose 1-diphosphate => Orotidine 5'-phosphate. Orotidine 5'-phosphate + Diphosphate <=> Orotate + 5-Phospho-alpha-D-ribose 1-diphosphate (R01870, EC 2.4.2.10). Catalysed by uridine monophosphate synthetase: UMPS (102373791).
(6) Orotidine 5'-phosphate => UMP. Orotidine 5'-phosphate <=> UMP + CO2 (R00965, EC 4.1.1.23). Catalysed by uridine monophosphate synthetase: UMPS.

Heme biosynthesis, bacteria, glutamyl-tRNA => coproporphyrin III => heme (module M00926, partly present)
(1) L-Glutamyl-tRNA(Glu) => (S)-4-Amino-5-oxopentanoate. Reaction R04109. No gene is listed for this step.
(2) (S)-4-Amino-5-oxopentanoate => 5-Aminolevulinate. Reaction R02272. No gene is listed for this step.
(3) 5-Aminolevulinate => Porphobilinogen. Reaction R00036 (ALAD), as in step 2 of module M00868.
(4) Porphobilinogen => Hydroxymethylbilane. Reaction R00084 (HMBS), as in step 3 of module M00868.
(5) Hydroxymethylbilane => Uroporphyrinogen III. Reaction R03165 (UROS), as in step 4 of module M00868.
(6) Uroporphyrinogen III => Coproporphyrinogen III. Reaction R03197 (UROD), as in step 5 of module M00868.
(7) Coproporphyrinogen III => Coproporphyrin III. Coproporphyrinogen III + 3 Oxygen <=> Coproporphyrin III + 3 Hydrogen peroxide (R04178, EC 1.3.3.15). Catalysed by protoporphyrinogen/coproporphyrinogen III oxidase: PPOX.
(8) Coproporphyrin III => Fe-coproporphyrin III. Fe-coproporphyrin III + 2 H+ <=> Coproporphyrin III + Fe2+ (R11329, EC 4.99.1.9). Catalysed by protoporphyrin/coproporphyrin ferrochelatase: FECH.
(9) Fe-coproporphyrin III => Heme. Reaction R11522. No gene is listed for this step.

NAD biosynthesis, aspartate => quinolinate => NAD (module M00115, partly present)
(1) L-Aspartate => Iminoaspartate. L-Aspartate + NAD+ <=> Iminoaspartate + NADH + H+ (R07410, EC 1.4.1.21). Catalysed by aspartate dehydrogenase: ASPDH (102379311). Alternatively: L-Aspartate + NADP+ <=> Iminoaspartate + NADPH + H+ (R07407, EC 1.4.1.21). Catalysed by aspartate dehydrogenase: ASPDH.
(2) Iminoaspartate => Quinolinate. Reaction R04292. No gene is listed for this step.
(3) Quinolinate => Nicotinate D-ribonucleotide. Reaction R03348 (QPRT), as in step 7 of module M00912.
(4) Nicotinate D-ribonucleotide => Deamino-NAD+. Reaction R03005 (NMNAT1, NMNAT3, NMNAT2), as in step 8 of module M00912.
(5) Deamino-NAD+ => NAD+. Reaction R00257 (NADSYN1), as in step 9 of module M00912.

Lipoic acid biosynthesis, plants and bacteria, octanoyl-ACP => dihydrolipoyl-E2/H (module M00881, partly present)
(1) Octanoyl-[acp] => [Lipoyl-carrier protein E2]-N6-octanoyl-L-lysine. Octanoyl-[acp] + Lipoyl-carrier protein E2 <=> [Lipoyl-carrier protein E2]-N6-octanoyl-L-lysine + Acyl-carrier protein (R12427, EC 2.3.1.181). Catalysed by lipoyltransferase 1: LIPT1.
(2) [Lipoyl-carrier protein E2]-N6-octanoyl-L-lysine => Enzyme N6-(dihydrolipoyl)lysine. [Lipoyl-carrier protein E2]-N6-octanoyl-L-lysine + [Fe-S] cluster scaffold protein carrying a [4Fe-4S]2+ cluster + 2 S-Adenosyl-L-methionine + 2 Reduced [2Fe-2S] ferredoxin + 8 H+ <=> Enzyme N6-(dihydrolipoyl)lysine + [Fe-S] cluster scaffold protein + 2 Hydrogen sulfide + 4 Fe2+ + 2 L-Methionine + 2 5'-Deoxyadenosine + 2 Oxidized [2Fe-2S] ferredoxin (R12423, EC 2.8.1.8). Catalysed by lipoyl synthase: LIAS.
(3) From the substrate of step 1: Octanoyl-[acp] => [Glycine cleavage system H]-N6-octanoyl-L-lysine. Reaction R12428 (LIPT2), as in step 1 of module M00883.
(4) [Glycine cleavage system H]-N6-octanoyl-L-lysine => Dihydrolipoylprotein. Reaction R12424 (LIAS), as in step 2 of module M00883.

Further reactions
- L-Glutamate => L-Glutamyl-tRNA(Glu). tRNA(Glu) + L-Glutamate + ATP <=> L-Glutamyl-tRNA(Glu) + Diphosphate + AMP (R05578, EC 6.1.1.17). Catalysed by glutamyl-tRNA synthetase: EARS2 (102385770); bifunctional glutamyl/prolyl-tRNA synthetase: EPRS1 (102381974).
- Malonyl-[acp] methyl ester => 3-Ketoglutaryl-[acp] methyl ester. Malonyl-[acp] methyl ester + Malonyl-[acyl-carrier protein] <=> 3-Ketoglutaryl-[acp] methyl ester + CO2 + Acyl-carrier protein (R10115, EC 2.3.1.179). Catalysed by 3-oxoacyl-[acyl-carrier-protein] synthase II: OXSM (102383110).
- Glutaryl-[acp] methyl ester => 3-Ketopimeloyl-[acp] methyl ester. Glutaryl-[acp] methyl ester + Malonyl-[acyl-carrier protein] <=> 3-Ketopimeloyl-[acp] methyl ester + CO2 + Acyl-carrier protein (R10119, EC 2.3.1.179). Catalysed by 3-oxoacyl-[acyl-carrier-protein] synthase II: OXSM.
- Riboflavin => FMN. ATP + Riboflavin <=> ADP + FMN (R00549, EC 2.7.1.26). Catalysed by riboflavin kinase: RFK (102382894).
- FMN => FAD. ATP + FMN <=> Diphosphate + FAD (R00161, EC 2.7.7.2). Catalysed by FAD synthetase: FLAD1 (102369668).
- 5-Methoxy-2-methyl-3-(all-trans-polyprenyl)benzene-1,4-diol => 3-Demethylubiquinol. 5-Methoxy-2-methyl-3-(all-trans-polyprenyl)benzene-1,4-diol + Reduced acceptor + Oxygen <=> 3-Demethylubiquinol + Acceptor + H2O (R12067, EC 1.14.99.60). Catalysed by 3-demethoxyubiquinol 3-hydroxylase: COQ7.
- Cob(II)yrinate a,c diamide => Adenosyl cobyrinate a,c diamide. 2 ATP + 2 Cob(II)yrinate a,c diamide + [Reduced NADPH---hemoprotein reductase] <=> 2 Triphosphate + 2 Adenosyl cobyrinate a,c diamide + [Oxidized NADPH---hemoprotein reductase] (R12184, EC 2.5.1.17). Catalysed by cob(I)alamin adenosyltransferase: MMAB (102370025).
- D-Fructose 6-phosphate => D-Mannose 6-phosphate. D-Mannose 6-phosphate <=> D-Fructose 6-phosphate (R00772, EC 5.3.1.8). Catalysed by mannose-6-phosphate isomerase: MPI (102379613).
- D-Mannose 6-phosphate <=> D-Mannose 1-phosphate (R01818, EC 5.4.2.8). Catalysed by phosphomannomutase: PMM2 (102372851), PMM1 (102376882).
- D-Mannose 1-phosphate => GDP-mannose. GTP + D-Mannose 1-phosphate <=> Diphosphate + GDP-mannose (R00885, EC 2.7.7.13). Catalysed by mannose-1-phosphate guanylyltransferase: GMPPA (102372006), GMPPB (102379115).
- Dihydropteroate => Dihydrofolate. ATP + Dihydropteroate + L-Glutamate <=> ADP + Orthophosphate + Dihydrofolate (R02237, EC 6.3.2.17). Catalysed by folylpolyglutamate synthase: FPGS (102387613).
- Dihydrofolate <=> Tetrahydrofolate. Tetrahydrofolate + NAD+ <=> Dihydrofolate + NADH + H+ (R00936, EC 1.5.1.3). Catalysed by dihydrofolate reductase: DHFR (102384225).
- Dihydrofolate <=> Tetrahydrofolate. Tetrahydrofolate + NADP+ <=> Dihydrofolate + NADPH + H+ (R00939, EC 1.5.1.3). Catalysed by dihydrofolate reductase: DHFR.
- 2-Oxo-3-hydroxy-4-phosphobutanoate <=> O-Phospho-4-hydroxy-L-threonine. O-Phospho-4-hydroxy-L-threonine + 2-Oxoglutarate <=> 2-Oxo-3-hydroxy-4-phosphobutanoate + L-Glutamate (R05085, EC 2.6.1.52). Catalysed by phosphoserine aminotransferase: PSAT1 (102388631).
- Pyridoxine phosphate => Pyridoxal phosphate. Pyridoxine phosphate + Oxygen <=> Hydrogen peroxide + Pyridoxal phosphate (R00278, EC 1.4.3.5). Catalysed by pyridoxamine 5'-phosphate oxidase: PNPO (102383863).
- Thiamin monophosphate => Thiamine. Thiamin monophosphate + H2O <=> Thiamine + Orthophosphate (R02135, EC 3.1.3.1). Catalysed by alkaline phosphatase: 102367858, ALPL (102387254), 102388757.
- Thiamine => Thiamin diphosphate. ATP + Thiamine <=> AMP + Thiamin diphosphate (R00619, EC 2.7.6.2). Catalysed by thiamine pyrophosphokinase: 102378771.
- L-Valine <=> 3-Methyl-2-oxobutanoic acid. L-Valine + 2-Oxoglutarate <=> 3-Methyl-2-oxobutanoic acid + L-Glutamate (R01214, EC 2.6.1.42). Catalysed by branched-chain amino acid aminotransferase: BCAT1 (102375648), BCAT2 (102386706).
- 3-Aminopropanal => beta-Alanine. 3-Aminopropanal + NAD+ + H2O <=> beta-Alanine + NADH + H+ (R00904, EC 1.2.1.3). Catalysed by aldehyde dehydrogenase (NAD+): ALDH2 (102373438), ALDH16A1 (102375576), ALDH3A2 (102385060).
- 7,8-Dihydroneopterin 3'-triphosphate => 7,8-Dihydroneopterin. 7,8-Dihydroneopterin 3'-triphosphate + 3 H2O <=> 7,8-Dihydroneopterin + 3 Orthophosphate (R04620, EC 3.1.3.1). Catalysed by alkaline phosphatase: 102367858, ALPL, 102388757.
- Phylloquinol => Vitamin K1 epoxide. Gla protein + Vitamin K1 epoxide + H2O <=> Gla protein precursor + Phylloquinol + CO2 + Oxygen (R05144, EC 4.1.1.90). Catalysed by vitamin K-dependent gamma-carboxylase: GGCX (102383382).
- Vitamin K1 epoxide => Phylloquinone. Phylloquinone + Oxidized dithiothreitol + H2O <=> Vitamin K1 epoxide + Dithiothreitol (R03511, EC 1.17.4.4). Catalysed by vitamin-K-epoxide reductase (warfarin-sensitive): VKORC1L1 (102373007), VKORC1 (112548693).
- Phylloquinone => Phylloquinol. Phylloquinone + NADH + H+ <=> Phylloquinol + NAD+ (R03816, EC 1.6.5.2). Catalysed by NAD(P)H dehydrogenase (quinone): NQO1 (102371661).
- Heme => Heme O. Heme + H2O + trans,trans-Farnesyl diphosphate <=> Heme O + Diphosphate (R07411, EC 2.5.1.141). Catalysed by heme o synthase: 102373916, 102382988.
- Heme O => Heme A. Heme O + H2O + 2 Acceptor <=> Heme A + 2 Reduced acceptor (R07412, EC 1.17.99.9). Catalysed by heme a synthase: COX15 (102378894).
- GTP => 7,8-Dihydroneopterin 3'-triphosphate. GTP + H2O <=> 7,8-Dihydroneopterin 3'-triphosphate + Formate (R00424, EC 3.5.4.16). Catalysed by GTP cyclohydrolase IA: 102374022, GCH1 (102388441).
- 7,8-Dihydroneopterin 3'-triphosphate => 6-Pyruvoyltetrahydropterin. 7,8-Dihydroneopterin 3'-triphosphate <=> 6-Pyruvoyltetrahydropterin + Triphosphate (R04286, EC 4.2.3.12). Catalysed by 6-pyruvoyltetrahydropterin/6-carboxytetrahydropterin synthase: PTS (102370397), 102370641.
- 6-Pyruvoyltetrahydropterin => Tetrahydrobiopterin. Tetrahydrobiopterin + 2 NADP+ <=> 6-Pyruvoyltetrahydropterin + 2 NADPH + 2 H+ (R08208, EC 1.1.1.153). Catalysed by sepiapterin reductase: SPR (102376190).
- Menaquinol => 2,3-Epoxymenaquinone. 2,3-Epoxymenaquinone + Gla protein + H2O <=> Menaquinol + Gla protein precursor + CO2 + Oxygen (R09991, EC 4.1.1.90). Catalysed by vitamin K-dependent gamma-carboxylase: GGCX.
- 2,3-Epoxymenaquinone => Menaquinone. 2,3-Epoxymenaquinone + Dithiothreitol <=> Menaquinone + Oxidized dithiothreitol + H2O (R09992, EC 1.17.4.4). Catalysed by vitamin-K-epoxide reductase (warfarin-sensitive): VKORC1L1, VKORC1.
- Menaquinone => Menaquinol. Menaquinone + H+ + NADH <=> Menaquinol + NAD+ (R02964, EC 1.6.5.2). Catalysed by NAD(P)H dehydrogenase (quinone): NQO1.
- NAD+ => NADP+. ATP + NAD+ <=> ADP + NADP+ (R00104, EC 2.7.1.23). Catalysed by NAD+ kinase: NADK2 (102369162), NADK (102377614).
- Dihydrofolate <=> Folate. Dihydrofolate + NAD+ <=> Folate + NADH + H+ (R02235, EC 1.5.1.3). Catalysed by dihydrofolate reductase: DHFR.
- Folate => Tetrahydrofolate. Tetrahydrofolate + 2 NAD+ <=> Folate + 2 NADH + 2 H+ (R00937, EC 1.5.1.3). Catalysed by dihydrofolate reductase: DHFR.
- Tetrahydrofolate <=> THF-L-glutamate. ATP + Tetrahydrofolate + L-Glutamate <=> ADP + Orthophosphate + THF-L-glutamate (R00942, EC 6.3.2.17). Catalysed by folylpolyglutamate synthase: FPGS.
- Folate => Tetrahydrofolate. Tetrahydrofolate + 2 NADP+ <=> Folate + 2 NADPH + 2 H+ (R00940, EC 1.5.1.3). Catalysed by dihydrofolate reductase: DHFR.
- Dihydrofolate <=> Folate. Dihydrofolate + NADP+ <=> Folate + NADPH + H+ (R02236, EC 1.5.1.3). Catalysed by dihydrofolate reductase: DHFR.
- Enzyme N6-(dihydrolipoyl)lysine <=> Enzyme N6-(lipoyl)lysine. Enzyme N6-(dihydrolipoyl)lysine + NAD+ <=> Enzyme N6-(lipoyl)lysine + NADH + H+ (R07618, EC 1.8.1.4). Catalysed by dihydrolipoyl dehydrogenase: DLD (102384951).
- beta-Carotene => Retinal. beta-Carotene + Oxygen <=> 2 Retinal (R00032, EC 1.13.11.63). Catalysed by beta-carotene 15,15'-dioxygenase: BCO1 (102378066).
- Pyridoxal <=> Pyridoxal phosphate. Pyridoxal phosphate + H2O <=> Pyridoxal + Orthophosphate (R00173, EC 3.1.3.74). Catalysed by pyridoxal phosphatase: PDXP (102376120); pyridoxal phosphate phosphatase PHOSPHO2: PHOSPHO2 (102382568).
- Pyridoxal <=> Pyridoxal phosphate. ATP + Pyridoxal <=> ADP + Pyridoxal phosphate (R00174, EC 2.7.1.35). Catalysed by pyridoxine kinase: PDXK (102382667).
- L-Methionine => S-Adenosyl-L-methionine. Orthophosphate + Diphosphate + S-Adenosyl-L-methionine <=> ATP + L-Methionine + H2O (R00177, EC 2.5.1.6). Catalysed by S-adenosylmethionine synthetase: 102369974, MAT2A (102374500), 102380931, MAT2B (102384898).
- Nicotinate => Nicotinate D-ribonucleotide. Nicotinate D-ribonucleotide + Diphosphate + ADP + Orthophosphate <=> Nicotinate + 5-Phospho-alpha-D-ribose 1-diphosphate + ATP + H2O + H+ (R01724, EC 6.3.4.21). Catalysed by nicotinate phosphoribosyltransferase: NAPRT (102370811).
- Cob(I)alamin => Cobamide coenzyme. ATP + Cob(I)alamin <=> Triphosphate + Cobamide coenzyme (R01492, EC 2.5.1.17). Catalysed by cob(I)alamin adenosyltransferase: MMAB.
- Pyridoxine <=> Pyridoxine phosphate. ATP + Pyridoxine <=> ADP + Pyridoxine phosphate (R01909, EC 2.7.1.35). Catalysed by pyridoxine kinase: PDXK.
- Pyridoxine <=> Pyridoxine phosphate. Pyridoxine + Orthophosphate <=> Pyridoxine phosphate + H2O (R01911, EC 3.1.3.74). Catalysed by pyridoxal phosphatase: PDXP; pyridoxal phosphate phosphatase PHOSPHO2: PHOSPHO2.
- Retinol <=> Retinal. Retinol + NAD+ <=> Retinal + NADH + H+ (R02124, EC 1.1.1.105). Catalysed by 17beta-estradiol 17-dehydrogenase / all-trans-retinol dehydrogenase (NAD+) / 3alpha(17beta)-hydroxysteroid dehydrogenase (NAD+): 102370921, 102371169; all-trans-retinol dehydrogenase (NAD+): 102379954, 102380512, 102385619.
- 3-(4-Hydroxyphenyl)pyruvate => Homogentisate. 3-(4-Hydroxyphenyl)pyruvate + Oxygen <=> Homogentisate + CO2 (R02521, EC 1.13.11.27). Catalysed by 4-hydroxyphenylpyruvate dioxygenase: HPD (102378172).
- L-Cysteine => [Enzyme]-S-sulfanylcysteine. [Enzyme]-cysteine + L-Cysteine <=> [Enzyme]-S-sulfanylcysteine + L-Alanine (R07460, EC 2.8.1.7). Catalysed by cysteine desulfurase: NFS1 (102383238).
- Retinol <=> Retinal. Retinol + NADP+ <=> Retinal + NADPH + H+ (R08379, EC 1.1.1.300). Catalysed by short-chain dehydrogenase/reductase 3: DHRS3 (102370531); retinol dehydrogenase 12: 102373718.
- 7,8-Dihydrobiopterin => Tetrahydrobiopterin. Tetrahydrobiopterin + NADP+ <=> 7,8-Dihydrobiopterin + NADPH + H+ (R11765, EC 1.5.1.3). Catalysed by dihydrofolate reductase: DHFR.
- THF-polyglutamate <=> THF-polyglutamate. ATP + THF-polyglutamate(n) + L-Glutamate <=> ADP + Orthophosphate + THF-polyglutamate(n+1) (R04241, EC 6.3.2.17). Catalysed by folylpolyglutamate synthase: FPGS.
- THF-polyglutamate => Tetrahydrofolate. THF-polyglutamate + (n-1) H2O <=> Tetrahydrofolate + (n-1) L-Glutamate (R04242, EC 3.4.19.9). Catalysed by gamma-glutamyl hydrolase: GGH (102387582).

Modules complete in this genome
- Ascorbate biosynthesis, animals, glucose-1P => ascorbate (M00129)
- Adenine ribonucleotide biosynthesis, IMP => ADP,ATP (M00049)
- Pyrimidine ribonucleotide biosynthesis, UMP => UDP/UTP,CDP/CTP (M00052)
- C1-unit interconversion, eukaryotes (M00141)
- Glutathione biosynthesis, glutamate => glutathione (M00118)
- Coenzyme A biosynthesis, pantothenate => CoA (M00120)
- Heme biosynthesis, animals and fungi, glycine => heme (M00868)
- Tetrahydrobiopterin biosynthesis, GTP => BH4 (M00842)
- Lipoic acid biosynthesis, eukaryotes, octanoyl-ACP => dihydrolipoyl-H (M00882)
- Lipoic acid biosynthesis, animals and bacteria, octanoyl-ACP => dihydrolipoyl-H => dihydrolipoyl-E2 (M00883)
- Molybdenum cofactor biosynthesis, GTP => molybdenum cofactor (M00880)
- NAD biosynthesis, tryptophan => quinolinate => NAD (M00912)
